# Biosynthesis of various plant secondary metabolites - Neomoorella thermoacetica DSM 521
KEGG pathway mtho00999
Organism: Neomoorella thermoacetica DSM 521 (Prokaryotes > Bacteria > Clostridia > Neomoorella)
Projected from a reference pathway through KEGG orthologs, so not all of it need apply to this organism.
Class: Metabolism > Biosynthesis of other secondary metabolites

Reactions:
L-Methionine => S-Adenosyl-L-methionine. Orthophosphate + Diphosphate + S-Adenosyl-L-methionine <=> ATP + L-Methionine + H2O (R00177, EC 2.5.1.6). Catalysed by S-adenosylmethionine synthetase: metK (MOTHE_c08430).
3-Dehydroshikimate => 3,5-Dehydroshikimate. 3-Dehydroshikimate + NADP+ <=> 3,5-Dehydroshikimate + NADPH + H+ (R12885, EC 1.1.1.25). Catalysed by shikimate dehydrogenase: aroE (MOTHE_c15500).
